2420309.3 (emmamglass/PATHGENN): Ubiquinone and other terpenoid-quinone biosynthesis
Organism: Streptococcus sp. FDAARGOS_521
14 reactions and 6 genes.
The model file names no subsystems; reactions are grouped by the subsystem or pathway that their identifiers have in BiGG, VMH, KEGG or MetaCyc, so a group may be only a fragment of its pathway.
Gene identifiers with a prefix, such as sab:SAB0036, appear to be sequence matches in KEGG and can belong to other species.

1. R08774, EC 2.1.1.201
   2-Polyprenyl-6-methoxy-1,4-benzoquinone + S-Adenosyl-L-methionine <=> 2-Polyprenyl-3-methyl-6-methoxy-1,4-benzoquinone + S-Adenosyl-homocysteine + H+  (cytosol)
   Genes: sab:SAB0036

2. S-Adenosyl-L-Methione:Demethylmenaquinone Methyltransferase, EC 2.1.1.163
   2dmmq7 + S-Adenosyl-L-methionine <=> mql7 + S-Adenosyl-homocysteine + H+  (cytosol)
   Genes: sab:SAB0036

3. S-adenosyl-L-methione:demethylmenaquinol methyltransferase, EC 2.1.1.163
   Demethylmenaquinol + S-Adenosyl-L-methionine <=> Menaquinol + S-Adenosyl-homocysteine + H+  (cytosol)
   Genes: sab:SAB0036

4. R05614, EC 2.1.1.64
   2-Octaprenyl-3-methyl-5-hydroxy-6-methoxy-1,4-benzoquinone + S-Adenosyl-L-methionine <=> Ubiquinone-8 + S-Adenosyl-homocysteine + 3 H+  (cytosol)
   Genes: vbh:CMV30_13695

5. S-Adenosyl-L-Methionine:3-(All-Trans-Octaprenyl)Benzene-1,2-Diol 2-O-Methyltransferase, EC 2.1.1.222
   2-Octaprenyl-6-hydroxyphenol + S-Adenosyl-L-methionine <=> 2-Octaprenyl-6-methoxyphenol + S-Adenosyl-homocysteine + H+  (cytosol)
   Genes: vbh:CMV30_13695

6. S-Adenosyl-L-Methionine:3-Polyprenylcatechol 1-O-Methyltransferase;, EC 2.1.1.-, 2.1.1.222
   3-Polyprenylcatechol + S-Adenosyl-L-methionine <=> 2-Polyprenyl-6-methoxyphenol + S-Adenosyl-homocysteine + H+  (cytosol)
   Genes: vbh:CMV30_13695

7. R08781, EC 2.1.1.114, 2.1.1.64
   2-Polyprenyl-3-methyl-5-hydroxy-6-methoxy-1,4-benzoquinone + S-Adenosyl-L-methionine <=> Q + S-Adenosyl-homocysteine  (cytosol)
   Genes: vbh:CMV30_13695

8. Nadh:Menaquinone Oxidoreductase, EC 1.6.5.2
   NADH + H+ + mql7 <=> NAD + Menaquinol  (cytosol)
   Genes: apak:AP3564_02830

9. rxn03397_c, EC 2.1.1.201
   2-Octaprenyl-6-methoxy-1,4-benzoquinone + S-Adenosyl-L-methionine => 2-Octaprenyl-3-methyl-6-methoxy-1,4-benzoquinone + S-Adenosyl-homocysteine + H+  (cytosol)
   Genes: sab:SAB0036

10. Tyrosine Transaminase, EC 2.6.1.1, 2.6.1.5, 2.6.1.57
   L-Tyrosine + 2-Oxoglutarate <=> p-hydroxyphenylpyruvate + L-Glutamate  (cytosol)
   Genes: mdv:C5Q96_00430

11. rxn04673, EC 2.5.1.-
   1-4-Dihydroxy-2-naphthoate + Phytyl diphosphate => Demethylphylloquinone + CO2 + PPi + 2 H+  (cytosol)
   Genes: sag:SAG1744

12. rxn04674, EC 2.1.1.163
   Demethylphylloquinone + S-Adenosyl-L-methionine => Vitamin K1 + S-Adenosyl-homocysteine + H+  (cytosol)
   Genes: sab:SAB0036

13. RXN-2562, EC 2.1.1.95
   delta-Tocopherol + S-Adenosyl-L-methionine => beta-Tocopherol + S-Adenosyl-homocysteine + H+  (cytosol)
   Genes: mmt:Metme_4393

14. S-adenosyl-L-methionine:gamma-tocopherol 5-O-methyltransferase, EC 2.1.1.95
   gamma-Tocopherol + S-Adenosyl-L-methionine => Vitamin E + S-Adenosyl-homocysteine + H+  (cytosol)
   Genes: mmt:Metme_4393